A KEGG organism pathway
Organism: Geobacillus sp. C56-T3 (Prokaryotes > Bacteria > Bacilli > Geobacillus) (part 1 of 2)
The steps and any description are KEGG's general ones. This genome's genes are matched to them by orthology.

[Reaction sequence 1]
1. D-Fructose 6-phosphate + D-Glyceraldehyde 3-phosphate <=> D-Erythrose 4-phosphate + D-Xylulose 5-phosphate (R01067, EC 2.2.1.1). Catalysed by transketolase: GC56T3_2219.
2. D-Erythrose 4-phosphate + D-Fructose 6-phosphate <=> Sedoheptulose 7-phosphate + D-Glyceraldehyde 3-phosphate. Sedoheptulose 7-phosphate + D-Glyceraldehyde 3-phosphate <=> D-Erythrose 4-phosphate + D-Fructose 6-phosphate (R08575, EC 2.2.1.2). Catalysed by transaldolase: GC56T3_3370.
3. Sedoheptulose 7-phosphate + D-Glyceraldehyde 3-phosphate <=> D-Ribose 5-phosphate + D-Xylulose 5-phosphate (R01641, EC 2.2.1.1). Catalysed by transketolase: GC56T3_2219.
4. D-Xylulose 5-phosphate <=> D-Ribulose 5-phosphate. D-Ribulose 5-phosphate <=> D-Xylulose 5-phosphate (R01529, EC 5.1.3.1). Catalysed by ribulose-phosphate 3-epimerase: GC56T3_2376.
5. D-Ribulose 5-phosphate <=> D-Ribose 5-phosphate. D-Ribose 5-phosphate <=> D-Ribulose 5-phosphate (R01056, EC 5.3.1.6). Catalysed by ribose 5-phosphate isomerase B: GC56T3_3355.

[Reaction sequence 2]
1. 3,4-Dihydroxyphenylacetate <=> 2-Hydroxy-5-carboxymethylmuconate semialdehyde. 3,4-Dihydroxyphenylacetate + Oxygen <=> 2-Hydroxy-5-carboxymethylmuconate semialdehyde (R03303, EC 1.13.11.15). Catalysed by 3,4-dihydroxyphenylacetate 2,3-dioxygenase: GC56T3_2052.
2. 2-Hydroxy-5-carboxymethylmuconate semialdehyde <=> 5-Carboxymethyl-2-hydroxymuconate. 2-Hydroxy-5-carboxymethylmuconate semialdehyde + NAD+ + H2O <=> 5-Carboxymethyl-2-hydroxymuconate + NADH + H+ (R04418, EC 1.2.1.60). Catalysed by 5-carboxymethyl-2-hydroxymuconic-semialdehyde dehydrogenase: GC56T3_0476.
3. 5-Carboxymethyl-2-hydroxymuconate <=> 5-Carboxy-2-oxohept-3-enedioate (R04379, EC 5.3.3.10). Catalysed by 5-carboxymethyl-2-hydroxymuconate isomerase: GC56T3_0475.
4. 5-Carboxy-2-oxohept-3-enedioate <=> 2-Hydroxyhepta-2,4-dienedioate. 5-Carboxy-2-oxohept-3-enedioate <=> 2-Hydroxyhepta-2,4-dienedioate + CO2 (R04380, EC 4.1.1.68). Catalysed by 5-oxopent-3-ene-1,2,5-tricarboxylate decarboxylase / 2-hydroxyhepta-2,4-diene-1,7-dioate isomerase: GC56T3_0473, GC56T3_0474.
5. 2-Hydroxyhepta-2,4-dienedioate <=> 2-Oxohept-3-enedioate. 2-Oxohept-3-enedioate <=> 2-Hydroxyhepta-2,4-dienedioate (R04134, EC 5.3.3.-). Catalysed by 5-oxopent-3-ene-1,2,5-tricarboxylate decarboxylase / 2-hydroxyhepta-2,4-diene-1,7-dioate isomerase: GC56T3_0473, GC56T3_0474.

[Reaction sequence 3]
1. Sulfate <=> Adenylyl sulfate. ATP + Sulfate <=> Diphosphate + Adenylyl sulfate (R00529, EC 2.7.7.4). Catalysed by sulfate adenylyltransferase: GC56T3_3056.
2. Adenylyl sulfate <=> 3'-Phosphoadenylyl sulfate. ATP + Adenylyl sulfate <=> ADP + 3'-Phosphoadenylyl sulfate (R00509, EC 2.7.1.25). Catalysed by adenylylsulfate kinase: GC56T3_3057.
3. 3'-Phosphoadenylyl sulfate <=> Sulfite. Thioredoxin + 3'-Phosphoadenylyl sulfate <=> Thioredoxin disulfide + Sulfite + Adenosine 3',5'-bisphosphate (R02021, EC 1.8.4.8). Catalysed by phosphoadenosine phosphosulfate reductase: GC56T3_3054.
4. Sulfite <=> Hydrogen sulfide. Hydrogen sulfide + 3 NADP+ + 3 H2O <=> Sulfite + 3 NADPH + 3 H+ (R00858, EC 1.8.1.2). Catalysed by sulfite reductase (NADPH) flavoprotein alpha-component: GC56T3_2133; sulfite reductase (NADPH) hemoprotein beta-component: GC56T3_2132.

[Reaction sequence 4]
1. Nitrate <=> Nitrite. Nitrite + Acceptor + H2O <=> Nitrate + Reduced acceptor (R00798, EC 1.7.99.-). Catalysed by nitrate reductase / nitrite oxidoreductase, alpha subunit: GC56T3_1714; nitrate reductase / nitrite oxidoreductase, beta subunit: GC56T3_1713; assimilatory nitrate reductase catalytic subunit: GC56T3_1674; nitrate reductase gamma subunit: GC56T3_1711.
2. Nitrite <=> Ammonia. Ammonia + 3 NAD+ + 2 H2O <=> Nitrite + 3 NADH + 3 H+ (R00787, EC 1.7.1.4). Catalysed by nitrite reductase [NAD(P)H] small subunit: GC56T3_1673; nitrite reductase [NAD(P)H] large subunit: GC56T3_1672. Alternatively: Ammonia + 3 NADP+ + 2 H2O <=> Nitrite + 3 NADPH + 3 H+ (R00789, EC 1.7.1.4). Catalysed by nitrite reductase [NAD(P)H] small subunit: GC56T3_1673; nitrite reductase [NAD(P)H] large subunit: GC56T3_1672.

[Reaction sequence 5]
1. Acetyl-CoA <=> Acetyl phosphate. Acetyl-CoA + Orthophosphate <=> CoA + Acetyl phosphate (R00230, EC 2.3.1.8). Catalysed by phosphate acetyltransferase: GC56T3_3400; putative phosphotransacetylase: GC56T3_2596.
2. Acetyl phosphate <=> Acetate. ATP + Acetate <=> ADP + Acetyl phosphate (R00315, EC 2.7.2.1). Catalysed by acetate kinase: GC56T3_0707.

[Reaction sequence 6 (genes listed for only part of it)]
1. CO2 + D-Ribulose 1,5-bisphosphate <=> 3-Phospho-D-glycerate. Reaction R00024. No gene is listed for this step.
2. 3-Phospho-D-glycerate <=> 3-Phospho-D-glyceroyl phosphate. ATP + 3-Phospho-D-glycerate <=> ADP + 3-Phospho-D-glyceroyl phosphate (R01512, EC 2.7.2.3). Catalysed by phosphoglycerate kinase: GC56T3_3076.
3. 3-Phospho-D-glyceroyl phosphate <=> D-Glyceraldehyde 3-phosphate. D-Glyceraldehyde 3-phosphate + Orthophosphate + NAD+ <=> 3-Phospho-D-glyceroyl phosphate + NADH + H+ (R01061, EC 1.2.1.12, 1.2.1.59). Catalysed by glyceraldehyde 3-phosphate dehydrogenase (phosphorylating): GC56T3_3077; glyceraldehyde-3-phosphate dehydrogenase (NAD(P)+) (phosphorylating): GC56T3_0766. Alternatively: D-Glyceraldehyde 3-phosphate + Orthophosphate + NADP+ <=> 3-Phospho-D-glyceroyl phosphate + NADPH + H+ (R01063, EC 1.2.1.59). Catalysed by glyceraldehyde-3-phosphate dehydrogenase (NAD(P)+) (phosphorylating): GC56T3_0766.
4. D-Glyceraldehyde 3-phosphate <=> Glycerone phosphate (R01015, EC 5.3.1.1). Catalysed by triosephosphate isomerase (TIM): GC56T3_3075.
5. D-Glyceraldehyde 3-phosphate + Glycerone phosphate <=> D-Fructose 1,6-bisphosphate. D-Fructose 1,6-bisphosphate <=> Glycerone phosphate + D-Glyceraldehyde 3-phosphate (R01068, EC 4.1.2.13). Catalysed by fructose-bisphosphate aldolase, class II: GC56T3_3371.
6. D-Fructose 1,6-bisphosphate <=> D-Fructose 6-phosphate. D-Fructose 1,6-bisphosphate + H2O <=> D-Fructose 6-phosphate + Orthophosphate (R00762, EC 3.1.3.11). Catalysed by fructose-1,6-bisphosphatase II: GC56T3_3368.
7. D-Fructose 6-phosphate + D-Glyceraldehyde 3-phosphate <=> D-Erythrose 4-phosphate + D-Xylulose 5-phosphate. Reaction R01067 (GC56T3_2219), as in step 1 of reaction sequence 1.
8. D-Erythrose 4-phosphate + Glycerone phosphate <=> Sedoheptulose 1,7-bisphosphate. Sedoheptulose 1,7-bisphosphate <=> Glycerone phosphate + D-Erythrose 4-phosphate (R01829, EC 4.1.2.13). Catalysed by fructose-bisphosphate aldolase, class II: GC56T3_3371.
9. From the product of step 7: D-Erythrose 4-phosphate + D-Fructose 6-phosphate <=> Sedoheptulose 7-phosphate + D-Glyceraldehyde 3-phosphate. Reaction R08575 (GC56T3_3370), as in step 2 of reaction sequence 1.
10. From the product of step 8: Sedoheptulose 1,7-bisphosphate <=> Sedoheptulose 7-phosphate. Reaction R01845. No gene is listed for this step.
11. Sedoheptulose 7-phosphate + D-Glyceraldehyde 3-phosphate <=> D-Ribose 5-phosphate + D-Xylulose 5-phosphate. Reaction R01641 (GC56T3_2219), as in step 3 of reaction sequence 1.
12. D-Ribose 5-phosphate <=> D-Ribulose 5-phosphate. Reaction R01056 (GC56T3_3355), as in step 5 of reaction sequence 1.
13. From the product of step 11: D-Xylulose 5-phosphate <=> D-Ribulose 5-phosphate. Reaction R01529 (GC56T3_2376), as in step 4 of reaction sequence 1.
14. D-Ribulose 5-phosphate <=> D-Ribulose 1,5-bisphosphate. Reaction R01523. No gene is listed for this step.

[Reaction sequence 7 (genes listed for only part of it)]
1. beta-D-Glucose 6-phosphate <=> D-Glucono-1,5-lactone 6-phosphate. beta-D-Glucose 6-phosphate + NADP+ <=> D-Glucono-1,5-lactone 6-phosphate + NADPH + H+ (R02736, EC 1.1.1.363, 1.1.1.49). Catalysed by glucose-6-phosphate 1-dehydrogenase: GC56T3_1169. Alternatively: beta-D-Glucose 6-phosphate + NAD+ <=> D-Glucono-1,5-lactone 6-phosphate + NADH + H+ (R10907, EC 1.1.1.363). Catalysed by glucose-6-phosphate 1-dehydrogenase: GC56T3_1169.
2. D-Glucono-1,5-lactone 6-phosphate <=> 6-Phospho-D-gluconate. Reaction R02035. No gene is listed for this step.
3. 6-Phospho-D-gluconate <=> D-Ribulose 5-phosphate. 6-Phospho-D-gluconate + NADP+ <=> D-Ribulose 5-phosphate + CO2 + NADPH + H+ (R01528, EC 1.1.1.44). Catalysed by 6-phosphogluconate dehydrogenase: GC56T3_1159. Alternatively: 6-Phospho-D-gluconate + NAD+ <=> D-Ribulose 5-phosphate + CO2 + NADH + H+ (R10221, EC 1.1.1.343). Catalysed by 6-phosphogluconate dehydrogenase: GC56T3_1159.
4. D-Ribulose 5-phosphate <=> D-Xylulose 5-phosphate. Reaction R01529 (GC56T3_2376), as in step 4 of reaction sequence 1.
5. From the product of step 3: D-Ribulose 5-phosphate <=> D-Ribose 5-phosphate. Reaction R01056 (GC56T3_3355), as in step 5 of reaction sequence 1.
6. D-Ribose 5-phosphate + D-Xylulose 5-phosphate <=> Sedoheptulose 7-phosphate + D-Glyceraldehyde 3-phosphate. Reaction R01641 (GC56T3_2219), as in step 3 of reaction sequence 1.
7. Sedoheptulose 7-phosphate + D-Glyceraldehyde 3-phosphate <=> D-Erythrose 4-phosphate + D-Fructose 6-phosphate. Reaction R08575 (GC56T3_3370), as in step 2 of reaction sequence 1.
8. D-Erythrose 4-phosphate + D-Xylulose 5-phosphate <=> D-Fructose 6-phosphate + D-Glyceraldehyde 3-phosphate. Reaction R01067 (GC56T3_2219), as in step 1 of reaction sequence 1.
9. D-Fructose 6-phosphate <=> alpha-D-Glucose 6-phosphate. alpha-D-Glucose 6-phosphate <=> D-Fructose 6-phosphate (R13199, EC 5.3.1.9). Catalysed by glucose-6-phosphate isomerase: GC56T3_0579.
10. alpha-D-Glucose 6-phosphate <=> beta-D-Glucose 6-phosphate (R02739, EC 5.3.1.9). Catalysed by glucose-6-phosphate isomerase: GC56T3_0579.

[Reaction sequence 8 (genes listed for only part of it)]
1. Acetyl-CoA <=> Pyruvate. 2 Reduced ferredoxin + Acetyl-CoA + CO2 + 2 H+ <=> 2 Oxidized ferredoxin + Pyruvate + CoA (R01196, EC 1.2.7.11). Catalysed by 2-oxoglutarate/2-oxoacid ferredoxin oxidoreductase subunit alpha: GC56T3_2250; 2-oxoglutarate/2-oxoacid ferredoxin oxidoreductase subunit beta: GC56T3_2249.
2. Pyruvate <=> Phosphoenolpyruvate. Reaction R00199 or R00206. No gene is listed for this step.
3. Phosphoenolpyruvate <=> Oxaloacetate. Reaction R00345. No gene is listed for this step.
* Alternative to steps 2-3: Pyruvate <=> Oxaloacetate. ATP + Pyruvate + HCO3- <=> ADP + Orthophosphate + Oxaloacetate (R00344, EC 6.4.1.1). Catalysed by pyruvate carboxylase: GC56T3_2494.
4. Oxaloacetate <=> (S)-Malate. (S)-Malate + NAD+ <=> Oxaloacetate + NADH + H+ (R00342, EC 1.1.1.37). Catalysed by malate dehydrogenase: GC56T3_0759.
5. (S)-Malate <=> Fumarate. (S)-Malate <=> Fumarate + H2O (R01082, EC 4.2.1.2). Catalysed by fumarate hydratase, class I: GC56T3_3042; fumarate hydratase, class II: GC56T3_0293.
6. Fumarate <=> Succinate. Quinone + Succinate <=> Hydroquinone + Fumarate (R02164, EC 1.3.5.1). Catalysed by succinate dehydrogenase flavoprotein subunit: GC56T3_0820; succinate dehydrogenase iron-sulfur subunit: GC56T3_0821; succinate dehydrogenase cytochrome b subunit: GC56T3_0819.
7. Succinate <=> Succinyl-CoA. ATP + Succinate + CoA <=> ADP + Orthophosphate + Succinyl-CoA (R00405, EC 6.2.1.5). Catalysed by succinyl-CoA synthetase alpha subunit: GC56T3_2344; succinyl-CoA synthetase beta subunit: GC56T3_2345.
8. Succinyl-CoA <=> 2-Oxoglutarate. 2 Reduced ferredoxin + Succinyl-CoA + CO2 + 2 H+ <=> 2 Oxidized ferredoxin + 2-Oxoglutarate + CoA (R01197, EC 1.2.7.11, 1.2.7.3). Catalysed by 2-oxoglutarate/2-oxoacid ferredoxin oxidoreductase subunit alpha: GC56T3_2250; 2-oxoglutarate/2-oxoacid ferredoxin oxidoreductase subunit beta: GC56T3_2249.
9. 2-Oxoglutarate <=> Isocitrate. Isocitrate + NADP+ <=> 2-Oxoglutarate + CO2 + NADPH + H+ (R00267, EC 1.1.1.42). Catalysed by isocitrate dehydrogenase: GC56T3_0758.
10. Isocitrate <=> cis-Aconitate. Isocitrate <=> cis-Aconitate + H2O (R01900, EC 4.2.1.3). Catalysed by aconitate hydratase A / 2-methylisocitrate dehydratase: GC56T3_2200.
11. cis-Aconitate <=> Citrate. Citrate <=> cis-Aconitate + H2O (R01325, EC 4.2.1.3). Catalysed by aconitate hydratase A / 2-methylisocitrate dehydratase: GC56T3_2200.
12. Citrate <=> (3S)-Citryl-CoA. Reaction R01322. No gene is listed for this step.
13. (3S)-Citryl-CoA <=> Oxaloacetate + Acetyl-CoA. Reaction R00354. No gene is listed for this step.

[Reaction sequence 9 (genes listed for only part of it)]
1. Catechol <=> 2-Hydroxymuconate semialdehyde. Reaction R00816. No gene is listed for this step.
2. 2-Hydroxymuconate semialdehyde <=> 2-Hydroxymuconate. 2-Hydroxymuconate semialdehyde + NAD+ + H2O <=> 2-Hydroxymuconate + NADH + H+ (R02762, EC 1.2.1.85). Catalysed by aminomuconate-semialdehyde/2-hydroxymuconate-6-semialdehyde dehydrogenase: GC56T3_2058.
3. 2-Hydroxymuconate <=> gamma-Oxalocrotonate (R03966, EC 5.3.2.6). Catalysed by 4-oxalocrotonate tautomerase: GC56T3_2053, GC56T3_3393.
4. gamma-Oxalocrotonate <=> 2-Hydroxy-2,4-pentadienoate. gamma-Oxalocrotonate <=> 2-Hydroxy-2,4-pentadienoate + CO2 (R02602, EC 4.1.1.77). Catalysed by 2-oxo-3-hexenedioate decarboxylase: GC56T3_2054.
5. 2-Hydroxy-2,4-pentadienoate <=> 4-Hydroxy-2-oxopentanoate. 2-Hydroxy-2,4-pentadienoate + H2O <=> 4-Hydroxy-2-oxopentanoate (R02601, EC 4.2.1.80). Catalysed by 2-keto-4-pentenoate hydratase: GC56T3_2057.
6. 4-Hydroxy-2-oxopentanoate <=> Pyruvate + Acetaldehyde. Acetaldehyde + Pyruvate <=> 4-Hydroxy-2-oxopentanoate (R00750, EC 4.1.3.39). Catalysed by 4-hydroxy-2-oxovalerate/4-hydroxy-2-oxohexanoate aldolase: GC56T3_2055.
7. Acetaldehyde <=> Acetyl-CoA. Acetaldehyde + CoA + NAD+ <=> Acetyl-CoA + NADH + H+ (R00228, EC 1.2.1.10). Catalysed by acetaldehyde dehydrogenase: GC56T3_2056.
8. New starting compound: 4-Methylcatechol <=> 2-Hydroxy-5-methyl-cis,cis-muconic semialdehyde. Reaction R05295. No gene is listed for this step.
9. 2-Hydroxy-5-methyl-cis,cis-muconic semialdehyde <=> 2-Hydroxy-5-methyl-cis,cis-muconate. 2-Hydroxy-5-methyl-cis,cis-muconic semialdehyde + NAD+ + H2O <=> 2-Hydroxy-5-methyl-cis,cis-muconate + NADH + H+ (R05353, EC 1.2.1.85). Catalysed by aminomuconate-semialdehyde/2-hydroxymuconate-6-semialdehyde dehydrogenase: GC56T3_2058.
10. 2-Hydroxy-5-methyl-cis,cis-muconate <=> 2-Oxo-5-methyl-cis-muconate (R05389, EC 5.3.2.6). Catalysed by 4-oxalocrotonate tautomerase: GC56T3_2053, GC56T3_3393.
11. 2-Oxo-5-methyl-cis-muconate <=> 2-Hydroxy-cis-hex-2,4-dienoate. 2-Oxo-5-methyl-cis-muconate <=> 2-Hydroxy-cis-hex-2,4-dienoate + CO2 (R05374, EC 4.1.1.77). Catalysed by 2-oxo-3-hexenedioate decarboxylase: GC56T3_2054.
12. 2-Hydroxy-cis-hex-2,4-dienoate <=> 4-Hydroxy-2-oxohexanoic acid. Reaction R05864. No gene is listed for this step.
13. 4-Hydroxy-2-oxohexanoic acid <=> Pyruvate + Propanal. Propanal + Pyruvate <=> 4-Hydroxy-2-oxohexanoic acid (R05298, EC 4.1.3.43). Catalysed by 4-hydroxy-2-oxovalerate/4-hydroxy-2-oxohexanoate aldolase: GC56T3_2055.
14. Propanal <=> Propanoyl-CoA. Reaction R09097. No gene is listed for this step.

[Reaction sequence 10 (genes listed for only part of it)]
1. Phenylacetic acid <=> Phenylacetyl-CoA. ATP + Phenylacetic acid + CoA <=> AMP + Diphosphate + Phenylacetyl-CoA (R02539, EC 6.2.1.30). Catalysed by phenylacetate-CoA ligase: GC56T3_1483, GC56T3_2043.
2. Phenylacetyl-CoA <=> 2-(1,2-Epoxy-1,2-dihydrophenyl)acetyl-CoA. Phenylacetyl-CoA + Oxygen + NADPH + H+ <=> 2-(1,2-Epoxy-1,2-dihydrophenyl)acetyl-CoA + H2O + NADP+ (R09838, EC 1.14.13.149). Catalysed by ring-1,2-phenylacetyl-CoA epoxidase subunit PaaA: GC56T3_1484, GC56T3_1514; ring-1,2-phenylacetyl-CoA epoxidase subunit PaaB: GC56T3_1485; ring-1,2-phenylacetyl-CoA epoxidase subunit PaaC: GC56T3_1486, GC56T3_1517; ring-1,2-phenylacetyl-CoA epoxidase subunit PaaD: GC56T3_1487.
3. 2-(1,2-Epoxy-1,2-dihydrophenyl)acetyl-CoA <=> 2-Oxepin-2(3H)-ylideneacetyl-CoA (R09837, EC 5.3.3.18). Catalysed by 2-(1,2-epoxy-1,2-dihydrophenyl)acetyl-CoA isomerase: GC56T3_1490, GC56T3_1833.
4. 2-Oxepin-2(3H)-ylideneacetyl-CoA <=> 3-Oxo-5,6-dehydrosuberyl-CoA semialdehyde. Reaction R09836. No gene is listed for this step.
5. 3-Oxo-5,6-dehydrosuberyl-CoA semialdehyde <=> 3-Oxo-5,6-dehydrosuberyl-CoA. Reaction R09820. No gene is listed for this step.
6. 3-Oxo-5,6-dehydrosuberyl-CoA <=> 5-Carboxy-2-pentenoyl-CoA. 3-Oxo-5,6-dehydrosuberyl-CoA + CoA <=> 5-Carboxy-2-pentenoyl-CoA + Acetyl-CoA (R09839, EC 2.3.1.223). Catalysed by 2-(1,2-epoxy-1,2-dihydrophenyl)acetyl-CoA isomerase: GC56T3_1490, GC56T3_1833.
7. 5-Carboxy-2-pentenoyl-CoA <=> (3S)-3-Hydroxyadipyl-CoA. 5-Carboxy-2-pentenoyl-CoA + H2O <=> (3S)-3-Hydroxyadipyl-CoA (R06942, EC 4.2.1.17). Catalysed by enoyl-CoA hydratase: GC56T3_1489.
8. (3S)-3-Hydroxyadipyl-CoA <=> 3-Oxoadipyl-CoA. (3S)-3-Hydroxyadipyl-CoA + NAD+ <=> 3-Oxoadipyl-CoA + NADH + H+ (R06941, EC 1.1.1.157). Catalysed by 3-hydroxybutyryl-CoA dehydrogenase: GC56T3_1492, GC56T3_2074, GC56T3_2232, GC56T3_3380.
9. 3-Oxoadipyl-CoA <=> Succinyl-CoA. Succinyl-CoA + Acetyl-CoA <=> CoA + 3-Oxoadipyl-CoA (R00829, EC 2.3.1.16). Catalysed by acetyl-CoA acyltransferase: GC56T3_0496, GC56T3_0715, GC56T3_2231.

[Reaction sequence 11 (genes listed for only part of it)]
1. D-Gluconic acid <=> 2-Dehydro-3-deoxy-D-gluconate. Reaction R01538. No gene is listed for this step.
2. 2-Dehydro-3-deoxy-D-gluconate <=> 2-Dehydro-3-deoxy-6-phospho-D-gluconate. ATP + 2-Dehydro-3-deoxy-D-gluconate <=> ADP + 2-Dehydro-3-deoxy-6-phospho-D-gluconate (R01541, EC 2.7.1.45). Catalysed by 2-dehydro-3-deoxygluconokinase: GC56T3_1557, GC56T3_1648.
3. 2-Dehydro-3-deoxy-6-phospho-D-gluconate <=> D-Glyceraldehyde 3-phosphate + Pyruvate (R05605, EC 4.1.2.14). Catalysed by 2-dehydro-3-deoxyphosphogluconate aldolase / (4S)-4-hydroxy-2-oxoglutarate aldolase: GC56T3_1558, GC56T3_1649.
4. D-Glyceraldehyde 3-phosphate <=> 3-Phospho-D-glyceroyl phosphate. Reaction R01061 (GC56T3_3077, GC56T3_0766), as in step 3 of reaction sequence 6. Alternatively: Reaction R01063 (GC56T3_0766), as in step 3 of reaction sequence 6.
5. 3-Phospho-D-glyceroyl phosphate <=> 3-Phospho-D-glycerate. Reaction R01512 (GC56T3_3076), as in step 2 of reaction sequence 6.

[Reaction sequence 12 (genes listed for only part of it)]
1. Oxaloacetate + Propanoyl-CoA <=> 2-Methylcitrate. 2-Methylcitrate + CoA <=> Propanoyl-CoA + Oxaloacetate + H2O (R00931, EC 2.3.3.5). Catalysed by 2-methylcitrate synthase: GC56T3_0757.
2. 2-Methylcitrate <=> 2-Methyl-trans-aconitate. Reaction R11263. No gene is listed for this step.
3. 2-Methyl-trans-aconitate <=> (Z)-But-2-ene-1,2,3-tricarboxylate. Reaction R11264. No gene is listed for this step.
4. (Z)-But-2-ene-1,2,3-tricarboxylate <=> (2S,3R)-3-Hydroxybutane-1,2,3-tricarboxylate. (2S,3R)-3-Hydroxybutane-1,2,3-tricarboxylate <=> (Z)-But-2-ene-1,2,3-tricarboxylate + H2O (R04425, EC 4.2.1.99). Catalysed by aconitate hydratase A / 2-methylisocitrate dehydratase: GC56T3_2200.
5. (2S,3R)-3-Hydroxybutane-1,2,3-tricarboxylate <=> Succinate. (2S,3R)-3-Hydroxybutane-1,2,3-tricarboxylate <=> Pyruvate + Succinate (R00409, EC 4.1.3.30). Catalysed by isocitrate/methylisocitrate lyase: GC56T3_2885.
6. Succinate <=> Fumarate. Reaction R02164 (GC56T3_0820, GC56T3_0821, GC56T3_0819), as in step 6 of reaction sequence 8.
7. Fumarate <=> (S)-Malate. Reaction R01082 (GC56T3_3042, GC56T3_0293), as in step 5 of reaction sequence 8.
8. (S)-Malate <=> Oxaloacetate. Reaction R00342 (GC56T3_0759), as in step 4 of reaction sequence 8. Alternatively: (S)-Malate + Quinone <=> Oxaloacetate + Hydroquinone (R00361, EC 1.1.5.4). Catalysed by malate dehydrogenase (quinone): GC56T3_2145.

[Reaction sequence 13 (genes listed for only part of it)]
1. Nitrate <=> Nitrite. Reaction R00798 (GC56T3_1714, GC56T3_1713, GC56T3_1674, GC56T3_1711), as in step 1 of reaction sequence 4.
2. Nitrite <=> Nitric oxide. Nitric oxide + H2O + Ferricytochrome c <=> Nitrite + Ferrocytochrome c + H+ (R00783, EC 1.7.2.1). Catalysed by nitrite reductase (NO-forming): GC56T3_2767. Alternatively: Nitric oxide + H2O + Oxidized azurin <=> Nitrite + Reduced azurin + H+ (R00785, EC 1.7.2.1). Catalysed by nitrite reductase (NO-forming): GC56T3_2767.
3. Nitric oxide <=> Nitrous oxide. 2 Nitric oxide + 2 Ferrocytochrome c + 2 H+ <=> Nitrous oxide + 2 Ferricytochrome c + H2O (R00294, EC 1.7.2.5). Catalysed by nitric oxide reductase subunit B: GC56T3_2788.
4. Nitrous oxide <=> Nitrogen. Reaction R02804. No gene is listed for this step.

[Reaction sequence 14 (genes listed for only part of it)]
1. D-Galacturonate <=> D-Tagaturonate (R01983, EC 5.3.1.12). Catalysed by glucuronate isomerase: GC56T3_1651.
2. D-Tagaturonate <=> D-Altronate. Reaction R02555. No gene is listed for this step.
3. D-Altronate <=> 2-Dehydro-3-deoxy-D-gluconate. D-Altronate <=> 2-Dehydro-3-deoxy-D-gluconate + H2O (R01540, EC 4.2.1.7). Catalysed by altronate dehydratase small subunit: GC56T3_1555; altronate dehydratase large subunit: GC56T3_1556.
4. 2-Dehydro-3-deoxy-D-gluconate <=> 2-Dehydro-3-deoxy-6-phospho-D-gluconate. Reaction R01541 (GC56T3_1557, GC56T3_1648), as in step 2 of reaction sequence 11.
5. 2-Dehydro-3-deoxy-6-phospho-D-gluconate <=> Pyruvate + D-Glyceraldehyde 3-phosphate. Reaction R05605 (GC56T3_1558, GC56T3_1649), as in step 3 of reaction sequence 11.

[Further reactions]
* Acetyl-CoA <=> Malonyl-CoA. ATP + Acetyl-CoA + HCO3- <=> ADP + Orthophosphate + Malonyl-CoA (R00742, EC 6.4.1.2). Catalysed by acetyl-CoA carboxylase, biotin carboxylase subunit: GC56T3_1091, GC56T3_1909; acetyl-CoA carboxylase carboxyl transferase subunit alpha: GC56T3_0752; acetyl-CoA carboxylase carboxyl transferase subunit beta: GC56T3_0751; acetyl-CoA carboxylase biotin carboxyl carrier protein: GC56T3_1090, GC56T3_1908.
* 3-Hydroxypropionyl-CoA <=> Propenoyl-CoA. 3-Hydroxypropionyl-CoA <=> Propenoyl-CoA + H2O (R03045, EC 4.2.1.17). Catalysed by enoyl-CoA hydratase: GC56T3_1489.
* Propenoyl-CoA <=> Propanoyl-CoA. Propanoyl-CoA + NADP+ <=> Propenoyl-CoA + NADPH + H+ (R00919, EC 1.3.1.-). Catalysed by acrylyl-CoA reductase (NADPH): GC56T3_2118.
* Propanoyl-CoA <=> (S)-Methylmalonyl-CoA. ATP + Propanoyl-CoA + HCO3- <=> ADP + Orthophosphate + (S)-Methylmalonyl-CoA (R01859, EC 6.4.1.3). Catalysed by propionyl-CoA carboxylase beta subunit: GC56T3_1146.
* (S)-Methylmalonyl-CoA <=> (R)-Methylmalonyl-CoA. (R)-Methylmalonyl-CoA <=> (S)-Methylmalonyl-CoA (R02765, EC 5.1.99.1). Catalysed by methylmalonyl-CoA/ethylmalonyl-CoA epimerase: GC56T3_1145.
* (R)-Methylmalonyl-CoA <=> Succinyl-CoA (R00833, EC 5.4.99.2). Catalysed by methylmalonyl-CoA mutase: GC56T3_1125, GC56T3_1126.
* Crotonoyl-CoA <=> (S)-3-Hydroxybutanoyl-CoA. (S)-3-Hydroxybutanoyl-CoA <=> Crotonoyl-CoA + H2O (R03026, EC 4.2.1.17). Catalysed by enoyl-CoA hydratase: GC56T3_1489; enoyl-CoA hydratase: GC56T3_0805.
* (S)-3-Hydroxybutanoyl-CoA <=> Acetoacetyl-CoA. (S)-3-Hydroxybutanoyl-CoA + NAD+ <=> Acetoacetyl-CoA + NADH + H+ (R01975, EC 1.1.1.35). Catalysed by 3-hydroxyacyl-CoA dehydrogenase: GC56T3_0495.
* Acetoacetyl-CoA <=> Acetyl-CoA. 2 Acetyl-CoA <=> CoA + Acetoacetyl-CoA (R00238, EC 2.3.1.16, 2.3.1.9). Catalysed by acetyl-CoA C-acetyltransferase: GC56T3_1853, GC56T3_3381; acetyl-CoA acyltransferase: GC56T3_0496, GC56T3_0715, GC56T3_2231.
* (R)-3-Hydroxybutanoyl-CoA <=> Crotonoyl-CoA. (R)-3-Hydroxybutanoyl-CoA <=> Crotonoyl-CoA + H2O (R03027, EC 4.2.1.55). Catalysed by 3-hydroxybutyryl-CoA dehydratase: GC56T3_1395.
* (2S)-Ethylmalonyl-CoA <=> (2R)-Ethylmalonyl-CoA (R09979, EC 5.1.99.1). Catalysed by methylmalonyl-CoA/ethylmalonyl-CoA epimerase: GC56T3_1145.
* Oxaloacetate + Acetyl-CoA <=> Citrate. Citrate + CoA <=> Acetyl-CoA + H2O + Oxaloacetate (R00351, EC 2.3.3.5). Catalysed by 2-methylcitrate synthase: GC56T3_0757.
* Isocitrate <=> Oxalosuccinate. Isocitrate + NADP+ <=> Oxalosuccinate + NADPH + H+ (R01899, EC 1.1.1.42). Catalysed by isocitrate dehydrogenase: GC56T3_0758.
* Oxalosuccinate <=> 2-Oxoglutarate. Oxalosuccinate <=> 2-Oxoglutarate + CO2 (R00268, EC 1.1.1.42). Catalysed by isocitrate dehydrogenase: GC56T3_0758.
* 2-Oxoglutarate <=> L-Glutamate. L-Glutamate + NADP+ + H2O <=> 2-Oxoglutarate + Ammonia + NADPH + H+ (R00248, EC 1.4.1.13). Catalysed by glutamate synthase (NADPH) large chain: GC56T3_2116; glutamate synthase (NADPH) small chain: GC56T3_2115.
* 5-Aminopentanoate <=> 5-Oxopentanoate. 5-Aminopentanoate + 2-Oxoglutarate <=> 5-Oxopentanoate + L-Glutamate (R02274, EC 2.6.1.48). Catalysed by 4-aminobutyrate aminotransferase / (S)-3-amino-2-methylpropionate transaminase / 5-aminovalerate transaminase: GC56T3_1608.
* Glycine <=> L-Serine. 5,10-Methylenetetrahydrofolate + Glycine + H2O <=> Tetrahydrofolate + L-Serine (R00945, EC 2.1.2.1). Catalysed by glycine hydroxymethyltransferase: GC56T3_3353.
* Hydroxypyruvate <=> D-Glycerate. D-Glycerate + NAD+ <=> Hydroxypyruvate + NADH + H+ (R01388, EC 1.1.1.26). Catalysed by glyoxylate reductase: GC56T3_0540.
* D-Glycerate <=> 2-Phospho-D-glycerate. D-Glycerate + ATP <=> 2-Phospho-D-glycerate + ADP (R08572, EC 2.7.1.165). Catalysed by glycerate 2-kinase: GC56T3_3447.
* 2-Phospho-D-glycerate <=> Phosphoenolpyruvate. 2-Phospho-D-glycerate <=> Phosphoenolpyruvate + H2O (R00658, EC 4.2.1.11). Catalysed by enolase 1/2/3: GC56T3_3073.
* trans-3-Hydroxycinnamate <=> trans-2,3-Dihydroxycinnamate. trans-3-Hydroxycinnamate + Oxygen + NADH + H+ <=> trans-2,3-Dihydroxycinnamate + H2O + NAD+ (R06787, EC 1.14.13.127). Catalysed by 3-(3-hydroxy-phenyl)propionate hydroxylase: GC56T3_2042, GC56T3_2063.

Name of this pathway: Microbial metabolism in diverse environments - Geobacillus sp. C56-T3
KEGG pathway gct01120
Class: Pathway map
